# Biosynthesis of secondary metabolites - Mycobacterium burgundiense (part 3 of 3)
KEGG pathway mbug01110
Organism: Mycobacterium burgundiense (Prokaryotes > Bacteria > Actinomycetota > Mycolicibacterium)
Projected from a reference pathway through KEGG orthologs, so not all of it need apply to this organism.
Only part of this genome's gene assignments is listed here.

Further reactions:
  N-Methylputrescine <=> 1-Methylpyrrolinium. N-Methylputrescine + Oxygen + H+ <=> 1-Methylpyrrolinium + Hydrogen peroxide + Ammonia (R04027, EC 1.4.3.21). Catalysed by primary-amine oxidase: MU0053_002558.
  S-Adenosylmethioninamine + Putrescine <=> Spermidine. S-Adenosylmethioninamine + Putrescine <=> 5'-Methylthioadenosine + Spermidine (R01920, EC 2.5.1.16). Catalysed by spermidine synthase: MU0053_002468.
  sn-Glycerol 3-phosphate <=> Glycerone phosphate. sn-Glycerol 3-phosphate + NAD+ <=> Glycerone phosphate + NADH + H+ (R00842, EC 1.1.1.94). Catalysed by glycerol-3-phosphate dehydrogenase (NAD(P)+): MU0053_003252, MU0053_003896.
  sn-Glycerol 3-phosphate <=> Glycerone phosphate. sn-Glycerol 3-phosphate + NADP+ <=> Glycerone phosphate + NADPH + H+ (R00844, EC 1.1.1.94). Catalysed by glycerol-3-phosphate dehydrogenase (NAD(P)+): MU0053_003252, MU0053_003896.
  sn-Glycerol 3-phosphate <=> Glycerone phosphate. sn-Glycerol 3-phosphate + FAD <=> Glycerone phosphate + FADH2 (R00848, EC 1.1.5.3). Catalysed by glycerol-3-phosphate dehydrogenase: MU0053_001988, MU0053_003622.
  sn-Glycerol 3-phosphate <=> 1-Acyl-sn-glycerol 3-phosphate. sn-Glycerol 3-phosphate + Acyl-CoA <=> 1-Acyl-sn-glycerol 3-phosphate + CoA (R00851, EC 2.3.1.15). Catalysed by glycerol-3-phosphate O-acyltransferase: MU0053_001581.
  D-Ribulose 5-phosphate <=> D-Xylulose 5-phosphate (R01529, EC 5.1.3.1). Catalysed by ribulose-phosphate 3-epimerase: rpe (MU0053_002747).
  2-Polyprenyl-6-methoxy-1,4-benzoquinone <=> 2-Polyprenyl-3-methyl-6-methoxy-1,4-benzoquinone. 2-Polyprenyl-6-methoxy-1,4-benzoquinone + S-Adenosyl-L-methionine <=> 2-Polyprenyl-3-methyl-6-methoxy-1,4-benzoquinone + S-Adenosyl-L-homocysteine (R08774). Catalysed by demethylmenaquinone methyltransferase / 2-methoxy-6-polyprenyl-1,4-benzoquinol methylase: MU0053_003926.
  D-Fructose 6-phosphate <=> D-Fructose 1,6-bisphosphate. ATP + D-Fructose 6-phosphate <=> ADP + D-Fructose 1,6-bisphosphate (R00756, EC 2.7.1.11). Catalysed by ATP-dependent phosphofructokinase / diphosphate-dependent phosphofructokinase: MU0053_003281.
  D-Fructose 1,6-bisphosphate <=> Glycerone phosphate + D-Glyceraldehyde 3-phosphate (R01068, EC 4.1.2.13). Catalysed by fructose-bisphosphate aldolase, class II: fbaA (MU0053_004154).
  D-Glyceraldehyde 3-phosphate <=> Glycerone phosphate (R01015, EC 5.3.1.1). Catalysed by triosephosphate isomerase (TIM): tpiA (MU0053_002732).
  D-Glyceraldehyde 3-phosphate <=> 3-Phospho-D-glyceroyl phosphate. D-Glyceraldehyde 3-phosphate + Orthophosphate + NAD+ <=> 3-Phospho-D-glyceroyl phosphate + NADH + H+ (R01061, EC 1.2.1.12). Catalysed by glyceraldehyde 3-phosphate dehydrogenase (phosphorylating): gap (MU0053_002734).
  D-Glyceraldehyde 3-phosphate + D-Fructose 6-phosphate <=> D-Erythrose 4-phosphate + D-Xylulose 5-phosphate. D-Fructose 6-phosphate + D-Glyceraldehyde 3-phosphate <=> D-Erythrose 4-phosphate + D-Xylulose 5-phosphate (R01067, EC 2.2.1.1). Catalysed by transketolase: tkt (MU0053_002718).
  D-Glyceraldehyde 3-phosphate + Sedoheptulose 7-phosphate <=> D-Xylulose 5-phosphate + D-Ribose 5-phosphate. Sedoheptulose 7-phosphate + D-Glyceraldehyde 3-phosphate <=> D-Ribose 5-phosphate + D-Xylulose 5-phosphate (R01641, EC 2.2.1.1). Catalysed by transketolase: tkt.
  D-Ribose 5-phosphate <=> 5-Phospho-alpha-D-ribose 1-diphosphate. ATP + D-Ribose 5-phosphate <=> AMP + 5-Phospho-alpha-D-ribose 1-diphosphate (R01049, EC 2.7.6.1). Catalysed by ribose-phosphate pyrophosphokinase: MU0053_000892.
  D-Ribose 5-phosphate <=> D-Ribulose 5-phosphate (R01056, EC 5.3.1.6). Catalysed by ribose 5-phosphate isomerase B: MU0053_001598.
  D-Glyceraldehyde 3-phosphate + Sedoheptulose 7-phosphate <=> D-Erythrose 4-phosphate + D-Fructose 6-phosphate. Sedoheptulose 7-phosphate + D-Glyceraldehyde 3-phosphate <=> D-Erythrose 4-phosphate + D-Fructose 6-phosphate (R08575, EC 2.2.1.2). Catalysed by transaldolase: tal (MU0053_002719).
  D-Fructose 6-phosphate <=> D-Fructose 1,6-bisphosphate. D-Fructose 1,6-bisphosphate + H2O <=> D-Fructose 6-phosphate + Orthophosphate (R00762, EC 3.1.3.11). Catalysed by fructose-1,6-bisphosphatase II: glpX (MU0053_001020); fructose-bisphosphatase: MU0053_003511.
  D-Fructose 6-phosphate <=> D-Fructose 1,6-bisphosphate. Diphosphate + D-Fructose 6-phosphate <=> Orthophosphate + D-Fructose 1,6-bisphosphate (R00764, EC 2.7.1.90). Catalysed by ATP-dependent phosphofructokinase / diphosphate-dependent phosphofructokinase: MU0053_003281.
  2-Oxoadipate <=> Glutaryl-CoA. 2-Oxoadipate + CoA + NAD+ <=> Glutaryl-CoA + CO2 + NADH + H+ (R01933, EC 1.2.1.-). Catalysed by dihydrolipoyl dehydrogenase: lpdA.
  Indole <=> L-Tryptophan. L-Serine + Indole <=> L-Tryptophan + H2O (R00674, EC 4.2.1.20). Catalysed by tryptophan synthase alpha chain: trpA; tryptophan synthase beta chain: trpB.
  L-Arginine <=> L-Citrulline. L-Arginine + H2O <=> L-Citrulline + Ammonia (R00552, EC 3.5.3.6). Catalysed by arginine deiminase: arcA (MU0053_000870).
  L-Arginine <=> Agmatine. L-Arginine <=> Agmatine + CO2 (R00566, EC 4.1.1.19). Catalysed by arginine decarboxylase: MU0053_004613.
  Propanoyl-CoA <=> (S)-Methylmalonyl-CoA. ATP + Propanoyl-CoA + HCO3- <=> ADP + Orthophosphate + (S)-Methylmalonyl-CoA (R01859, EC 6.4.1.3). Catalysed by acetyl-CoA/propionyl-CoA/long-chain acyl-CoA carboxylase, biotin carboxylase, biotin carboxyl carrier protein: MU0053_003593; acetyl-CoA/propionyl-CoA carboxylase carboxyl transferase subunit: MU0053_001991; propionyl-CoA/long-chain acyl-CoA carboxylase carboxyl transferase subunit: MU0053_003587.
  Prephenate <=> 3-(4-Hydroxyphenyl)pyruvate. Prephenate + NAD+ <=> 3-(4-Hydroxyphenyl)pyruvate + CO2 + NADH + H+ (R01728, EC 1.3.1.12). Catalysed by prephenate dehydrogenase: MU0053_000185.
  Isocitrate <=> Oxalosuccinate. Isocitrate + NADP+ <=> Oxalosuccinate + NADPH + H+ (R01899, EC 1.1.1.42). Catalysed by isocitrate dehydrogenase: MU0053_002297.
  Oxalosuccinate <=> 2-Oxoglutarate. Oxalosuccinate <=> 2-Oxoglutarate + CO2 (R00268, EC 1.1.1.42). Catalysed by isocitrate dehydrogenase: MU0053_002297.
  (S)-Malate <=> Oxaloacetate. (S)-Malate + Quinone <=> Oxaloacetate + Hydroquinone (R00361, EC 1.1.5.4). Catalysed by malate dehydrogenase (quinone): mqo (MU0053_003161).
  (S)-Malate <=> Fumarate. (S)-Malate <=> Fumarate + H2O (R01082, EC 4.2.1.2). Catalysed by fumarate hydratase, class II: MU0053_001019.
  D-Glucose 1-phosphate <=> alpha-D-Glucose 6-phosphate (R00959, EC 5.4.2.2). Catalysed by phosphoglucomutase: pgm (MU0053_003393).
  alpha-D-Glucose 6-phosphate <=> beta-D-Glucose 6-phosphate (R02739, EC 5.3.1.9). Catalysed by glucose-6-phosphate isomerase: pgi (MU0053_000804).
  beta-D-Glucose 6-phosphate <=> D-Glucono-1,5-lactone 6-phosphate. beta-D-Glucose 6-phosphate + NADP+ <=> D-Glucono-1,5-lactone 6-phosphate + NADPH + H+ (R02736, EC 1.1.1.363, 1.1.1.49). Catalysed by glucose-6-phosphate 1-dehydrogenase: zwf (MU0053_002720).
  D-Glucono-1,5-lactone 6-phosphate <=> 6-Phospho-D-gluconate. D-Glucono-1,5-lactone 6-phosphate + H2O <=> 6-Phospho-D-gluconate (R02035, EC 3.1.1.31). Catalysed by 6-phosphogluconolactonase: pgl (MU0053_002722).
  6-Phospho-D-gluconate <=> D-Ribulose 5-phosphate. 6-Phospho-D-gluconate + NADP+ <=> D-Ribulose 5-phosphate + CO2 + NADPH + H+ (R01528, EC 1.1.1.44). Catalysed by 6-phosphogluconate dehydrogenase: gnd (MU0053_000003), gndA (MU0053_002352).
  6-Phospho-D-gluconate <=> D-Ribulose 5-phosphate. 6-Phospho-D-gluconate + NAD+ <=> D-Ribulose 5-phosphate + CO2 + NADH + H+ (R10221, EC 1.1.1.343). Catalysed by 6-phosphogluconate dehydrogenase: gnd, gndA.
  beta-D-Glucose 6-phosphate <=> D-Glucono-1,5-lactone 6-phosphate. beta-D-Glucose 6-phosphate + NAD+ <=> D-Glucono-1,5-lactone 6-phosphate + NADH + H+ (R10907, EC 1.1.1.363). Catalysed by glucose-6-phosphate 1-dehydrogenase: zwf.
  alpha-D-Glucose 6-phosphate <=> beta-D-Fructose 6-phosphate (R02740, EC 5.3.1.9). Catalysed by glucose-6-phosphate isomerase: pgi.
  alpha-D-Glucose 6-phosphate <=> D-Fructose 6-phosphate (R13199, EC 5.3.1.9). Catalysed by glucose-6-phosphate isomerase: pgi.
  D-Glucose 1-phosphate <=> D-Glucose 6-phosphate (R08639, EC 5.4.2.2). Catalysed by phosphoglucomutase: pgm.
  D-Glucose 6-phosphate <=> D-Glucose. ATP + D-Glucose <=> ADP + D-Glucose 6-phosphate (R00299, EC 2.7.1.2). Catalysed by glucokinase: MU0053_003862.
  D-Glucono-1,5-lactone <=> D-Gluconic acid. D-Glucono-1,5-lactone + H2O <=> D-Gluconic acid (R01519, EC 3.1.1.17). Catalysed by gluconolactonase: MU0053_001368.
  D-Gluconic acid <=> 6-Phospho-D-gluconate. ATP + D-Gluconic acid <=> ADP + 6-Phospho-D-gluconate (R01737, EC 2.7.1.12). Catalysed by gluconokinase: MU0053_004968.
  D-Glucose 6-phosphate <=> D-Fructose 6-phosphate (R00771, EC 5.3.1.9). Catalysed by glucose-6-phosphate isomerase: pgi.
  D-Glucose 6-phosphate <=> 1D-myo-Inositol 3-phosphate (R07324, EC 5.5.1.4). Catalysed by myo-inositol-1-phosphate synthase: MU0053_005151.
  1D-myo-Inositol 3-phosphate <=> myo-Inositol. 1D-myo-Inositol 3-phosphate + H2O <=> myo-Inositol + Orthophosphate (R01187, EC 3.1.3.25). Catalysed by myo-inositol-1(or 4)-monophosphatase: MU0053_002619, MU0053_003042.
  myo-Inositol <=> 2,4,6/3,5-Pentahydroxycyclohexanone. myo-Inositol + NAD+ <=> 2,4,6/3,5-Pentahydroxycyclohexanone + NADH + H+ (R01183, EC 1.1.1.18). Catalysed by myo-inositol 2-dehydrogenase / D-chiro-inositol 1-dehydrogenase: MU0053_001628.
  Starch <=> D-Glucose 1-phosphate. Starch + Orthophosphate <=> Amylose + D-Glucose 1-phosphate (R02111, EC 2.4.1.1). Catalysed by glycogen phosphorylase: glgP (MU0053_001389); 4-alpha-glucanotransferase: malQ (MU0053_002320).
  Starch <=> Maltose + Dextrin. Starch <=> Dextrin + Maltose (R02112, EC 3.2.1.133). Catalysed by cyclomaltodextrinase / maltogenic alpha-amylase / neopullulanase: MU0053_002383.
  Maltodextrin <=> Maltose. Maltodextrin + H2O <=> Maltose (R11262, EC 3.2.1.133). Catalysed by cyclomaltodextrinase / maltogenic alpha-amylase / neopullulanase: MU0053_002383.
  alpha,alpha-Trehalose <=> D-Glucose. alpha,alpha-Trehalose + H2O <=> 2 D-Glucose (R00010, EC 3.2.1.28). Catalysed by alpha,alpha-trehalase: MU0053_001743.
  L-Homoserine <=> O-Succinyl-L-homoserine. Succinyl-CoA + L-Homoserine <=> CoA + O-Succinyl-L-homoserine (R01777, EC 2.3.1.46). Catalysed by homoserine O-acetyltransferase/O-succinyltransferase: MU0053_003657.
  O-Succinyl-L-homoserine <=> Succinate + L-Cystathionine. O-Succinyl-L-homoserine + L-Cysteine <=> L-Cystathionine + Succinate (R03260, EC 2.5.1.48). Catalysed by cystathionine gamma-synthase: MU0053_000999.
  Succinate <=> Succinyl-CoA. ATP + Succinate + CoA <=> ADP + Orthophosphate + Succinyl-CoA (R00405, EC 6.2.1.5). Catalysed by succinyl-CoA synthetase alpha subunit: sucD (MU0053_000811); succinyl-CoA synthetase beta subunit: sucC (MU0053_000810).
  Succinate <=> Fumarate. Quinone + Succinate <=> Hydroquinone + Fumarate (R02164, EC 1.3.5.1). Catalysed by succinate dehydrogenase flavoprotein subunit: sdhA (MU0053_003637), MU0053_004312; succinate dehydrogenase iron-sulfur subunit: MU0053_003638, MU0053_004313; succinate dehydrogenase cytochrome b subunit: sdhC (MU0053_003635).
  L-Threonine <=> Glycine. L-Threonine <=> Glycine + Acetaldehyde (R00751, EC 4.1.2.48). Catalysed by threonine aldolase: MU0053_001810.
  L-Threonine <=> 2-Oxobutanoate. L-Threonine <=> 2-Oxobutanoate + Ammonia (R00996, EC 4.3.1.19). Catalysed by threonine dehydratase: ilvA.
  Penicillin <=> Penicilloic acid. Penicillin + H2O <=> Penicilloic acid (R06363, EC 3.5.2.6). Catalysed by beta-lactamase class A: bla (MU0053_000840).
  Fe-coproporphyrin III <=> Coproporphyrin III. Fe-coproporphyrin III + 2 H+ <=> Coproporphyrin III + Fe2+ (R11329, EC 4.99.1.9). Catalysed by protoporphyrin/coproporphyrin ferrochelatase: MU0053_002685.
  Aminofructose 6-phosphate <=> Iminoerythrose 4-phosphate. Aminofructose 6-phosphate + D-Ribose 5-phosphate <=> Iminoerythrose 4-phosphate + Sedoheptulose 7-phosphate (R06590, EC 2.2.1.1). Catalysed by transketolase: tkt.
  Cadaverine <=> 5-Aminopentanal. Cadaverine + H2O + Oxygen <=> 5-Aminopentanal + Ammonia + Hydrogen peroxide (R06740, EC 1.4.3.21). Catalysed by primary-amine oxidase: MU0053_002558.
  AMP <=> ADP. ATP + AMP <=> 2 ADP (R00127, EC 2.7.4.3). Catalysed by adenylate kinase: MU0053_003786.
  IMP <=> 1-(5'-Phosphoribosyl)-5-formamido-4-imidazolecarboxamide. IMP + H2O <=> 1-(5'-Phosphoribosyl)-5-formamido-4-imidazolecarboxamide (R01127, EC 3.5.4.10). Catalysed by phosphoribosylaminoimidazolecarboxamide formyltransferase / IMP cyclohydrolase: purH (MU0053_000820).
  IMP <=> Xanthosine 5'-phosphate. IMP + NAD+ + H2O <=> Xanthosine 5'-phosphate + NADH + H+ (R01130, EC 1.1.1.205). Catalysed by IMP dehydrogenase: MU0053_002963, MU0053_003688, guaB (MU0053_003689).
  Xanthosine 5'-phosphate <=> Xanthine. Xanthosine 5'-phosphate + Diphosphate <=> Xanthine + 5-Phospho-alpha-D-ribose 1-diphosphate (R02142, EC 2.4.2.8). Catalysed by hypoxanthine phosphoribosyltransferase: hpt (MU0053_000336).
  Xanthosine 5'-phosphate <=> Xanthosine. Xanthosine 5'-phosphate + H2O <=> Xanthosine + Orthophosphate (R02719, EC 3.1.3.5). Catalysed by 5'-nucleotidase: MU0053_004487; 5'/3'-nucleotidase: MU0053_005023.
  Xanthosine <=> Xanthine. Xanthosine + H2O <=> Xanthine + D-Ribose (R02143, EC 3.2.2.1). Catalysed by purine nucleosidase: MU0053_003682.
  Xanthosine <=> Xanthine. Xanthosine + Orthophosphate <=> Xanthine + alpha-D-Ribose 1-phosphate (R02297, EC 2.4.2.1). Catalysed by purine-nucleoside phosphorylase: MU0053_003627.
  L-Asparagine <=> L-Aspartate. L-Asparagine + H2O <=> L-Aspartate + Ammonia (R00485, EC 3.5.1.1). Catalysed by L-asparaginase: MU0053_002657.
  Sulfate <=> Adenylyl sulfate. ATP + Sulfate <=> Diphosphate + Adenylyl sulfate (R00529, EC 2.7.7.4). Catalysed by bifunctional enzyme CysN/CysC: cysN (MU0053_001222); sulfate adenylyltransferase subunit 2: cysD (MU0053_001221).
  L-Asparagine <=> L-Aspartate. ATP + L-Aspartate + L-Glutamine + H2O <=> AMP + Diphosphate + L-Asparagine + L-Glutamate (R00578, EC 6.3.5.4). Catalysed by asparagine synthase (glutamine-hydrolysing): asnB (MU0053_002055), MU0053_003166.
  Ethanol <=> Acetaldehyde. Ethanol + NADP+ <=> Acetaldehyde + NADPH + H+ (R00746, EC 1.1.1.2). Catalysed by alcohol dehydrogenase (NADP+): MU0053_003315.
  Ethanol <=> Acetaldehyde. Ethanol + NAD+ <=> Acetaldehyde + NADH + H+ (R00754, EC 1.1.1.1). Catalysed by S-(hydroxymethyl)glutathione dehydrogenase / alcohol dehydrogenase: MU0053_000504, MU0053_001662; alcohol dehydrogenase, propanol-preferring: MU0053_001826, MU0053_002371.
  5-Phosphoribosylamine <=> 5-Phospho-alpha-D-ribose 1-diphosphate. 5-Phosphoribosylamine + Diphosphate + L-Glutamate <=> L-Glutamine + 5-Phospho-alpha-D-ribose 1-diphosphate + H2O (R01072, EC 2.4.2.14). Catalysed by amidophosphoribosyltransferase: purF (MU0053_000615).
  L-Leucine <=> 4-Methyl-2-oxopentanoate. L-Leucine + 2-Oxoglutarate <=> 4-Methyl-2-oxopentanoate + L-Glutamate (R01090, EC 2.6.1.42). Catalysed by branched-chain amino acid aminotransferase: MU0053_002048.
  Butanoyl-CoA <=> Crotonoyl-CoA. Butanoyl-CoA + FAD <=> FADH2 + Crotonoyl-CoA (R01175, EC 1.3.3.6, 1.3.8.7). Catalysed by acyl-CoA oxidase: MU0053_001791; acyl-CoA dehydrogenase: MU0053_000169, MU0053_000356, MU0053_000832, MU0053_001372, MU0053_001450, MU0053_001453, MU0053_001511, MU0053_001656, MU0053_001669, MU0053_001931, MU0053_002033, MU0053_003425, MU0053_003432, MU0053_004119, MU0053_004293, MU0053_004352, MU0053_004491, MU0053_004556, MU0053_004982.
  beta-D-Glucose <=> beta-D-Glucose 6-phosphate. ATP + beta-D-Glucose <=> ADP + beta-D-Glucose 6-phosphate (R01600, EC 2.7.1.2). Catalysed by glucokinase: MU0053_003862.
  beta-D-Glucose <=> beta-D-Glucose 6-phosphate. Polyphosphate + beta-D-Glucose <=> Polyphosphate + beta-D-Glucose 6-phosphate (R02187, EC 2.7.1.63). Catalysed by polyphosphate glucokinase: MU0053_003043.
  Apo-[acyl-carrier protein] <=> Acyl-carrier protein. CoA + Apo-[acyl-carrier protein] <=> Adenosine 3',5'-bisphosphate + Acyl-carrier protein (R01625, EC 2.7.8.7). Catalysed by holo-[acyl-carrier protein] synthase: MU0053_001545; enterobactin synthetase component D / holo-[acyl-carrier protein] synthase: MU0053_003131.
  alpha-D-Glucose <=> alpha-D-Glucose 6-phosphate. ATP + alpha-D-Glucose <=> ADP + alpha-D-Glucose 6-phosphate (R01786, EC 2.7.1.2). Catalysed by glucokinase: MU0053_003862.
  (S)-3-Hydroxybutanoyl-CoA <=> Acetoacetyl-CoA. (S)-3-Hydroxybutanoyl-CoA + NAD+ <=> Acetoacetyl-CoA + NADH + H+ (R01975, EC 1.1.1.35). Catalysed by 3-hydroxyacyl-CoA dehydrogenase / enoyl-CoA hydratase / 3-hydroxybutyryl-CoA epimerase: MU0053_000691.
  alpha-D-Glucose <=> alpha-D-Glucose 6-phosphate. Polyphosphate + alpha-D-Glucose <=> Polyphosphate + alpha-D-Glucose 6-phosphate (R02189, EC 2.7.1.63). Catalysed by polyphosphate glucokinase: MU0053_003043.
  N-Acetylornithine <=> N-Acetyl-L-glutamate 5-semialdehyde. N-Acetylornithine + 2-Oxoglutarate <=> N-Acetyl-L-glutamate 5-semialdehyde + L-Glutamate (R02283, EC 2.6.1.11). Catalysed by acetylornithine/N-succinyldiaminopimelate aminotransferase: MU0053_002210.
  Long-chain acyl-CoA <=> Long-chain alcohol. Long-chain acyl-CoA + 2 NADPH + 2 H+ <=> Long-chain alcohol + 2 NADP+ + CoA (R10104, EC 1.2.1.84). Catalysed by alcohol-forming fatty acyl-CoA reductase: MU0053_003681.
  Long-chain alcohol <=> Wax ester. Long-chain acyl-CoA + Long-chain alcohol <=> CoA + Wax ester (R13459, EC 2.3.1.75). Catalysed by wax synthase / diacylglycerol O-acyltransferase: MU0053_000196, MU0053_000249, MU0053_001579, MU0053_002024, MU0053_003546, MU0053_004357.
  Tropine <=> Tropinone. Tropine + NADP+ <=> Tropinone + NADPH + H+ (R02832, EC 1.1.1.206). Catalysed by tropinone reductase I: MU0053_004779.
  (S)-3-Hydroxybutanoyl-CoA <=> Crotonoyl-CoA. (S)-3-Hydroxybutanoyl-CoA <=> Crotonoyl-CoA + H2O (R03026, EC 4.2.1.17). Catalysed by enoyl-CoA hydratase: MU0053_000990, MU0053_001576, MU0053_002698, MU0053_003308; 3-hydroxyacyl-CoA dehydrogenase / enoyl-CoA hydratase / 3-hydroxybutyryl-CoA epimerase: MU0053_000691.
  (S)-2-Methylbutanoyl-CoA <=> 2-Methylbut-2-enoyl-CoA. (S)-2-Methylbutanoyl-CoA + Acceptor <=> 2-Methylbut-2-enoyl-CoA + Reduced acceptor (R03172, EC 1.3.8.5, 1.3.8.7). Catalysed by acyl-CoA dehydrogenase: MU0053_000169, MU0053_000356, MU0053_000832, MU0053_001372, MU0053_001450, MU0053_001453, MU0053_001511, MU0053_001656, MU0053_001669, MU0053_001931, MU0053_002033, MU0053_003425, MU0053_003432, MU0053_004119, MU0053_004293, MU0053_004352, MU0053_004491, MU0053_004556, MU0053_004982; short-chain 2-methylacyl-CoA dehydrogenase: MU0053_001570.
  Links (S)-2-Methylbutanoyl-CoA and CoA. (S)-2-Methylbutanoyl-CoA + Enzyme N6-(dihydrolipoyl)lysine <=> CoA + [Dihydrolipoyllysine-residue (2-methylpropanoyl)transferase] S-(2-methylbutanoyl)dihydrolipoyllysine (R03174, EC 2.3.1.168). Catalysed by 2-oxoisovalerate dehydrogenase E2 component (dihydrolipoyl transacylase): MU0053_001575.
  5-Phosphoribosylamine <=> 5'-Phosphoribosylglycinamide. ATP + 5-Phosphoribosylamine + Glycine <=> ADP + Orthophosphate + 5'-Phosphoribosylglycinamide (R04144, EC 6.3.4.13). Catalysed by phosphoribosylamine---glycine ligase: purD (MU0053_000515).
  5'-Phosphoribosylglycinamide <=> 5'-Phosphoribosyl-N-formylglycinamide. 10-Formyltetrahydrofolate + 5'-Phosphoribosylglycinamide <=> Tetrahydrofolate + 5'-Phosphoribosyl-N-formylglycinamide (R04325, EC 2.1.2.2). Catalysed by phosphoribosylglycinamide formyltransferase 1: purN (MU0053_000819).
  5'-Phosphoribosyl-N-formylglycinamide <=> 2-(Formamido)-N1-(5'-phosphoribosyl)acetamidine. ATP + 5'-Phosphoribosyl-N-formylglycinamide + L-Glutamine + H2O <=> ADP + Orthophosphate + 2-(Formamido)-N1-(5'-phosphoribosyl)acetamidine + L-Glutamate (R04463, EC 6.3.5.3). Catalysed by phosphoribosylformylglycinamidine synthase subunit PurS: purS (MU0053_000604); phosphoribosylformylglycinamidine synthase subunit PurQ / glutaminase: purQ; phosphoribosylformylglycinamidine synthase subunit PurL: purL (MU0053_000610).
  2-(Formamido)-N1-(5'-phosphoribosyl)acetamidine <=> Aminoimidazole ribotide. ATP + 2-(Formamido)-N1-(5'-phosphoribosyl)acetamidine <=> ADP + Orthophosphate + Aminoimidazole ribotide (R04208, EC 6.3.3.1). Catalysed by phosphoribosylformylglycinamidine cyclo-ligase: purM (MU0053_000616).
  Aminoimidazole ribotide <=> 5-Carboxyamino-1-(5-phospho-D-ribosyl)imidazole. ATP + Aminoimidazole ribotide + HCO3- <=> ADP + Orthophosphate + 5-Carboxyamino-1-(5-phospho-D-ribosyl)imidazole (R07404, EC 6.3.4.18). Catalysed by 5-(carboxyamino)imidazole ribonucleotide synthase: MU0053_003584.
  5-Carboxyamino-1-(5-phospho-D-ribosyl)imidazole <=> 1-(5-Phospho-D-ribosyl)-5-amino-4-imidazolecarboxylate (R07405, EC 5.4.99.18). Catalysed by 5-(carboxyamino)imidazole ribonucleotide mutase: purE (MU0053_003583).
  1-(5-Phospho-D-ribosyl)-5-amino-4-imidazolecarboxylate <=> 1-(5'-Phosphoribosyl)-5-amino-4-(N-succinocarboxamide)-imidazole. ATP + 1-(5-Phospho-D-ribosyl)-5-amino-4-imidazolecarboxylate + L-Aspartate <=> ADP + Orthophosphate + 1-(5'-Phosphoribosyl)-5-amino-4-(N-succinocarboxamide)-imidazole (R04591, EC 6.3.2.6). Catalysed by phosphoribosylaminoimidazole-succinocarboxamide synthase: MU0053_000596.
  1-(5'-Phosphoribosyl)-5-amino-4-(N-succinocarboxamide)-imidazole <=> 1-(5'-Phosphoribosyl)-5-amino-4-imidazolecarboxamide. 1-(5'-Phosphoribosyl)-5-amino-4-(N-succinocarboxamide)-imidazole <=> Fumarate + 1-(5'-Phosphoribosyl)-5-amino-4-imidazolecarboxamide (R04559, EC 4.3.2.2). Catalysed by adenylosuccinate lyase: purB (MU0053_000591).
  1-(5'-Phosphoribosyl)-5-amino-4-imidazolecarboxamide <=> 1-(5'-Phosphoribosyl)-5-formamido-4-imidazolecarboxamide. 10-Formyltetrahydrofolate + 1-(5'-Phosphoribosyl)-5-amino-4-imidazolecarboxamide <=> Tetrahydrofolate + 1-(5'-Phosphoribosyl)-5-formamido-4-imidazolecarboxamide (R04560, EC 2.1.2.3). Catalysed by phosphoribosylaminoimidazolecarboxamide formyltransferase / IMP cyclohydrolase: purH.
  5'-Phosphoribosylglycinamide <=> 5'-Phosphoribosyl-N-formylglycinamide. Formate + ATP + 5'-Phosphoribosylglycinamide <=> ADP + Orthophosphate + 5'-Phosphoribosyl-N-formylglycinamide (R06974, EC 6.3.1.21). Catalysed by phosphoribosylglycinamide formyltransferase 2: purT (MU0053_004137).
  (2S,3S)-3-Hydroxy-2-methylbutanoyl-CoA <=> 2-Methylacetoacetyl-CoA. (2S,3S)-3-Hydroxy-2-methylbutanoyl-CoA + NAD+ <=> 2-Methylacetoacetyl-CoA + NADH + H+ (R04203, EC 1.1.1.35). Catalysed by 3-hydroxyacyl-CoA dehydrogenase / enoyl-CoA hydratase / 3-hydroxybutyryl-CoA epimerase: MU0053_000691.
  (2S,3S)-3-Hydroxy-2-methylbutanoyl-CoA <=> 2-Methylbut-2-enoyl-CoA. (2S,3S)-3-Hydroxy-2-methylbutanoyl-CoA <=> 2-Methylbut-2-enoyl-CoA + H2O (R04204, EC 4.2.1.17). Catalysed by enoyl-CoA hydratase: MU0053_000990, MU0053_001576, MU0053_002698, MU0053_003308; 3-hydroxyacyl-CoA dehydrogenase / enoyl-CoA hydratase / 3-hydroxybutyryl-CoA epimerase: MU0053_000691.
  2-Octaprenyl-6-methoxy-1,4-benzoquinone <=> 2-Octaprenyl-3-methyl-6-methoxy-1,4-benzoquinone. 2-Octaprenyl-6-methoxy-1,4-benzoquinone + S-Adenosyl-L-methionine <=> 2-Octaprenyl-3-methyl-6-methoxy-1,4-benzoquinone + S-Adenosyl-L-homocysteine (R04990). Catalysed by demethylmenaquinone methyltransferase / 2-methoxy-6-polyprenyl-1,4-benzoquinol methylase: MU0053_003926.
  1,7-Dimethylxanthine <=> 5-Acetylamino-6-formylamino-3-methyluracil (R07940, EC 2.3.1.5). Catalysed by arylamine N-acetyltransferase: MU0053_004353.
  dTDP-6-deoxy-beta-L-talose <=> dTDP-L-rhamnose (R10279, EC 5.1.3.25). Catalysed by dTDP-L-rhamnose 4-epimerase: MU0053_004842.
  Very-long-chain acyl-CoA <=> Very-long-chain alpha-carboxyacyl-CoA. ATP + Very-long-chain acyl-CoA + HCO3- <=> ADP + Orthophosphate + Very-long-chain alpha-carboxyacyl-CoA (R13256, EC 6.4.1.-). Catalysed by acetyl-CoA/propionyl-CoA/long-chain acyl-CoA carboxylase, biotin carboxylase, biotin carboxyl carrier protein: MU0053_003593; propionyl-CoA/long-chain acyl-CoA carboxylase carboxyl transferase subunit: MU0053_003587.
  Links Long-chain (3R)-3-hydroxyacyl-[acyl-carrier protein] and Long-chain trans-2-enoyl-[acyl-carrier protein]. Long-chain (3R)-3-hydroxyacyl-[acyl-carrier protein] <=> Long-chain trans-2-enoyl-[acyl-carrier protein] + H2O (R13260, EC 4.2.1.-). Catalysed by meromycolic acid (3R)-3-hydroxyacyl-[acyl-carrier protein] dehydratase HadA: hadA; meromycolic acid (3R)-3-hydroxyacyl-[acyl-carrier protein] dehydratase HadB: hadB.
  Links Very-long-chain (3R)-3-hydroxyacyl-[acyl-carrier protein] and Very-long-chain 3-oxoacyl-[acyl-carrier protein]. Very-long-chain (3R)-3-hydroxyacyl-[acyl-carrier protein] + NADP+ <=> Very-long-chain 3-oxoacyl-[acyl-carrier protein] + NADPH + H+ (R13263, EC 1.1.1.-). Catalysed by meromycolic acid 3-oxoacyl-[acyl-carrier protein] reductase: fabG1.
  Links Very-long-chain (3R)-3-hydroxyacyl-[acyl-carrier protein] and Very-long-chain trans-2-enoyl-[acyl-carrier protein]. Very-long-chain (3R)-3-hydroxyacyl-[acyl-carrier protein] <=> Very-long-chain trans-2-enoyl-[acyl-carrier protein] + H2O (R13264, EC 4.2.1.-). Catalysed by meromycolic acid (3R)-3-hydroxyacyl-[acyl-carrier protein] dehydratase HadA: hadA; meromycolic acid (3R)-3-hydroxyacyl-[acyl-carrier protein] dehydratase HadB: hadB.
  Links Very-long-chain acyl-[acyl-carrier protein] and Very-long-chain trans-2-enoyl-[acyl-carrier protein]. Very-long-chain acyl-[acyl-carrier protein] + NAD+ <=> Very-long-chain trans-2-enoyl-[acyl-carrier protein] + NADH + H+ (R13265, EC 1.3.1.118). Catalysed by meromycolic acid enoyl-[acyl-carrier protein] reductase: inhA.
  Meromycolic acid <=> Meromycoloyl-[acp Pks13]. ATP + Meromycolic acid + Acyl-carrier protein <=> AMP + Diphosphate + Meromycoloyl-[acp Pks13] (R13274, EC 6.2.1.-). Catalysed by fatty acyl-AMP ligase FadD32: fadD32 (MU0053_000128).
  Trehalose monomycolate <=> Trehalose dimycolate + alpha,alpha-Trehalose. 2 Trehalose monomycolate <=> alpha,alpha-Trehalose + Trehalose dimycolate (R13277, EC 2.3.1.122). Catalysed by diacylglycerol O-acyltransferase / trehalose O-mycolyltransferase / mycolyltransferase Ag85: MU0053_000123, MU0053_000124, MU0053_001961, MU0053_003378, MU0053_004570, MU0053_004585.
  UDP-glucose <=> D-Glucose 1-phosphate. UTP + D-Glucose 1-phosphate <=> Diphosphate + UDP-glucose (R00289, EC 2.7.7.9). Catalysed by UTP--glucose-1-phosphate uridylyltransferase: MU0053_000846.
  UDP-glucose <=> Amylose. UDP-glucose + Amylose <=> UDP + Amylose (R00292, EC 2.4.1.11). Catalysed by glycogen synthase: MU0053_003302.
  Sucrose <=> D-Fructose. Sucrose + H2O <=> D-Fructose + D-Glucose (R00801, EC 3.2.1.20). Catalysed by alpha-glucosidase: MU0053_001236.
  UDP-glucose <=> alpha,alpha'-Trehalose 6-phosphate. UDP-glucose + alpha-D-Glucose 6-phosphate <=> UDP + alpha,alpha'-Trehalose 6-phosphate (R02737, EC 2.4.1.15). Catalysed by trehalose 6-phosphate synthase: MU0053_000487.
  alpha,alpha'-Trehalose 6-phosphate <=> alpha,alpha-Trehalose. alpha,alpha'-Trehalose 6-phosphate + H2O <=> alpha,alpha-Trehalose + Orthophosphate (R02778, EC 3.1.3.12). Catalysed by trehalose 6-phosphate phosphatase: otsB (MU0053_000388).
  (S)-3-Methyl-2-oxopentanoic acid + Enzyme N6-(lipoyl)lysine <=> [Dihydrolipoyllysine-residue (2-methylpropanoyl)transferase] S-(2-methylbutanoyl)dihydrolipoyllysine + CO2 (R04225, EC 1.2.4.4). Catalysed by 2-oxoisovalerate dehydrogenase E1 component subunit alpha: pdhA (MU0053_001573); 2-oxoisovalerate dehydrogenase E1 component subunit beta: MU0053_001574; 2-oxoisovalerate dehydrogenase E1 component: MU0053_000677.
  Enzyme N6-(dihydrolipoyl)lysine + NAD+ <=> Enzyme N6-(lipoyl)lysine + NADH + H+ (R07618, EC 1.8.1.4). Catalysed by dihydrolipoyl dehydrogenase: lpdA.
  Long-chain acyl-[acyl-carrier protein] + NAD+ <=> Long-chain trans-2-enoyl-[acyl-carrier protein] + NADH + H+ (R13261, EC 1.3.1.118). Catalysed by meromycolic acid enoyl-[acyl-carrier protein] reductase: inhA.

Other genes on the map:
  pks13 (MU0053_000129): polyketide synthase 13 [K12437]

Modules complete in this genome:
  Valine/isoleucine biosynthesis, pyruvate => valine / 2-oxobutanoate => isoleucine (M00019)
  Cysteine biosynthesis, serine => cysteine (M00021)
  Shikimate pathway, phosphoenolpyruvate + erythrose-4P => chorismate (M00022)
  Histidine biosynthesis, PRPP => histidine (M00026)
  Glyoxylate cycle (M00012)
  Pantothenate biosynthesis, valine/L-aspartate => pantothenate (M00119)
  Threonine biosynthesis, aspartate => homoserine => threonine (M00018)
  Leucine biosynthesis, 2-oxoisovalerate => 2-oxoisocaproate (M00432)
  Siroheme biosynthesis, glutamyl-tRNA => siroheme (M00846)
  dTDP-L-Rha biosynthesis, Glc-1P => dTDP-L-Rha (M00793)
  Ergothioneine biosynthesis, bacteria, histidine => ergothioneine (M01062)
  Ornithine-ammonia cycle (M00978)
